A KEGG organism pathway
Organism: Hevea brasiliensis (rubber tree) (Eukaryotes > Plants > Eudicots > Spurge family) (part 1 of 14)
Genes are placed on KEGG's reference pathway by orthology. The organism may not use every step.

Reaction sequence 1:
1. Acetyl-[acyl-carrier protein] + Malonyl-[acyl-carrier protein] <=> Acetoacetyl-[acp]. Acetyl-[acyl-carrier protein] + Malonyl-[acyl-carrier protein] <=> Acetoacetyl-[acp] + CO2 + Acyl-carrier protein (R04355, EC 2.3.1.179). Catalysed by 3-oxoacyl-[acyl-carrier-protein] synthase II: 110634280, 110637077, 110642133, 110651308, 110652129, 110658951, 110661824, 110663817, 110665205.
2. Acetoacetyl-[acp] <=> (3R)-3-Hydroxybutanoyl-[acyl-carrier protein]. (3R)-3-Hydroxybutanoyl-[acyl-carrier protein] + NADP+ <=> Acetoacetyl-[acp] + NADPH + H+ (R04533, EC 1.1.1.100). Catalysed by 3-oxoacyl-[acyl-carrier protein] reductase: 110640498, 110652392, 110659102, 110659103, 110660150.
3. (3R)-3-Hydroxybutanoyl-[acyl-carrier protein] <=> But-2-enoyl-[acyl-carrier protein]. (3R)-3-Hydroxybutanoyl-[acyl-carrier protein] <=> But-2-enoyl-[acyl-carrier protein] + H2O (R04428, EC 4.2.1.59). Catalysed by 3-hydroxyacyl-[acyl-carrier-protein] dehydratase: 110633449, 110671620.
4. But-2-enoyl-[acyl-carrier protein] <=> Butyryl-[acp]. Butyryl-[acp] + NAD+ <=> But-2-enoyl-[acyl-carrier protein] + NADH + H+ (R04429, EC 1.3.1.9). Catalysed by enoyl-[acyl-carrier protein] reductase I: 110638202, 110640193, 110647941, 110652690, 110652921. Alternatively: Butyryl-[acp] + NADP+ <=> But-2-enoyl-[acyl-carrier protein] + NADPH + H+ (R04430, EC 1.3.1.10, 1.3.1.-). Catalysed by enoyl-[acyl-carrier protein] reductase I: 110638202, 110640193, 110647941, 110652690, 110652921; mitochondrial enoyl-[acyl-carrier protein] reductase / trans-2-enoyl-CoA reductase: 110654459.
5. Butyryl-[acp] + Malonyl-[acyl-carrier protein] <=> 3-Oxohexanoyl-[acp]. Butyryl-[acp] + Malonyl-[acyl-carrier protein] <=> 3-Oxohexanoyl-[acp] + CO2 + Acyl-carrier protein (R04952, EC 2.3.1.179). Catalysed by 3-oxoacyl-[acyl-carrier-protein] synthase II: 110634280, 110637077, 110642133, 110651308, 110652129, 110658951, 110661824, 110663817, 110665205.
6. 3-Oxohexanoyl-[acp] <=> (3R)-3-Hydroxyhexanoyl-[acyl-carrier protein]. (3R)-3-Hydroxyhexanoyl-[acyl-carrier protein] + NADP+ <=> 3-Oxohexanoyl-[acp] + NADPH + H+ (R04953, EC 1.1.1.100). Catalysed by 3-oxoacyl-[acyl-carrier protein] reductase: 110640498, 110652392, 110659102, 110659103, 110660150.
7. (3R)-3-Hydroxyhexanoyl-[acyl-carrier protein] <=> trans-Hex-2-enoyl-[acp]. (3R)-3-Hydroxyhexanoyl-[acyl-carrier protein] <=> trans-Hex-2-enoyl-[acp] + H2O (R04954, EC 4.2.1.59). Catalysed by 3-hydroxyacyl-[acyl-carrier-protein] dehydratase: 110633449, 110671620.
8. trans-Hex-2-enoyl-[acp] <=> Hexanoyl-[acp]. Hexanoyl-[acp] + NAD+ <=> trans-Hex-2-enoyl-[acp] + NADH + H+ (R04955, EC 1.3.1.9). Catalysed by enoyl-[acyl-carrier protein] reductase I: 110638202, 110640193, 110647941, 110652690, 110652921. Alternatively: Hexanoyl-[acp] + NADP+ <=> trans-Hex-2-enoyl-[acp] + NADPH + H+ (R04956, EC 1.3.1.10, 1.3.1.-). Catalysed by enoyl-[acyl-carrier protein] reductase I: 110638202, 110640193, 110647941, 110652690, 110652921; mitochondrial enoyl-[acyl-carrier protein] reductase / trans-2-enoyl-CoA reductase: 110654459.
9. Hexanoyl-[acp] + Malonyl-[acyl-carrier protein] <=> 3-Oxooctanoyl-[acp]. Hexanoyl-[acp] + Malonyl-[acyl-carrier protein] <=> 3-Oxooctanoyl-[acp] + CO2 + Acyl-carrier protein (R04957, EC 2.3.1.179). Catalysed by 3-oxoacyl-[acyl-carrier-protein] synthase II: 110634280, 110637077, 110642133, 110651308, 110652129, 110658951, 110661824, 110663817, 110665205.
10. 3-Oxooctanoyl-[acp] <=> (3R)-3-Hydroxyoctanoyl-[acyl-carrier protein]. (3R)-3-Hydroxyoctanoyl-[acyl-carrier protein] + NADP+ <=> 3-Oxooctanoyl-[acp] + NADPH + H+ (R04536, EC 1.1.1.100). Catalysed by 3-oxoacyl-[acyl-carrier protein] reductase: 110640498, 110652392, 110659102, 110659103, 110660150.
11. (3R)-3-Hydroxyoctanoyl-[acyl-carrier protein] <=> trans-Oct-2-enoyl-[acp]. (3R)-3-Hydroxyoctanoyl-[acyl-carrier protein] <=> trans-Oct-2-enoyl-[acp] + H2O (R04537, EC 4.2.1.59). Catalysed by 3-hydroxyacyl-[acyl-carrier-protein] dehydratase: 110633449, 110671620.
12. trans-Oct-2-enoyl-[acp] <=> Octanoyl-[acp]. Octanoyl-[acp] + NAD+ <=> trans-Oct-2-enoyl-[acp] + NADH + H+ (R04958, EC 1.3.1.9). Catalysed by enoyl-[acyl-carrier protein] reductase I: 110638202, 110640193, 110647941, 110652690, 110652921. Alternatively: Octanoyl-[acp] + NADP+ <=> trans-Oct-2-enoyl-[acp] + NADPH + H+ (R04959, EC 1.3.1.10, 1.3.1.-). Catalysed by enoyl-[acyl-carrier protein] reductase I: 110638202, 110640193, 110647941, 110652690, 110652921; mitochondrial enoyl-[acyl-carrier protein] reductase / trans-2-enoyl-CoA reductase: 110654459.
13. Octanoyl-[acp] + Malonyl-[acyl-carrier protein] <=> 3-Oxodecanoyl-[acp]. Octanoyl-[acp] + Malonyl-[acyl-carrier protein] <=> 3-Oxodecanoyl-[acp] + CO2 + Acyl-carrier protein (R04960, EC 2.3.1.179). Catalysed by 3-oxoacyl-[acyl-carrier-protein] synthase II: 110634280, 110637077, 110642133, 110651308, 110652129, 110658951, 110661824, 110663817, 110665205.
14. 3-Oxodecanoyl-[acp] <=> (3R)-3-Hydroxydecanoyl-[acyl-carrier protein]. (3R)-3-Hydroxydecanoyl-[acyl-carrier protein] + NADP+ <=> 3-Oxodecanoyl-[acp] + NADPH (R04534, EC 1.1.1.100). Catalysed by 3-oxoacyl-[acyl-carrier protein] reductase: 110640498, 110652392, 110659102, 110659103, 110660150.
15. (3R)-3-Hydroxydecanoyl-[acyl-carrier protein] <=> trans-Dec-2-enoyl-[acp]. (3R)-3-Hydroxydecanoyl-[acyl-carrier protein] <=> trans-Dec-2-enoyl-[acp] + H2O (R04535, EC 4.2.1.59). Catalysed by 3-hydroxyacyl-[acyl-carrier-protein] dehydratase: 110633449, 110671620.
16. trans-Dec-2-enoyl-[acp] <=> Decanoyl-[acp]. Decanoyl-[acp] + NAD+ <=> trans-Dec-2-enoyl-[acp] + NADH + H+ (R04961, EC 1.3.1.9). Catalysed by enoyl-[acyl-carrier protein] reductase I: 110638202, 110640193, 110647941, 110652690, 110652921. Alternatively: Decanoyl-[acp] + NADP+ <=> trans-Dec-2-enoyl-[acp] + NADPH + H+ (R04962, EC 1.3.1.10, 1.3.1.-). Catalysed by enoyl-[acyl-carrier protein] reductase I: 110638202, 110640193, 110647941, 110652690, 110652921; mitochondrial enoyl-[acyl-carrier protein] reductase / trans-2-enoyl-CoA reductase: 110654459.
17. Decanoyl-[acp] + Malonyl-[acyl-carrier protein] <=> 3-Oxododecanoyl-[acp]. Decanoyl-[acp] + Malonyl-[acyl-carrier protein] <=> 3-Oxododecanoyl-[acp] + CO2 + Acyl-carrier protein (R04963, EC 2.3.1.179). Catalysed by 3-oxoacyl-[acyl-carrier-protein] synthase II: 110634280, 110637077, 110642133, 110651308, 110652129, 110658951, 110661824, 110663817, 110665205.
18. 3-Oxododecanoyl-[acp] <=> (3R)-3-Hydroxydodecanoyl-[acyl-carrier protein]. (3R)-3-Hydroxydodecanoyl-[acyl-carrier protein] + NADP+ <=> 3-Oxododecanoyl-[acp] + NADPH + H+ (R04964, EC 1.1.1.100). Catalysed by 3-oxoacyl-[acyl-carrier protein] reductase: 110640498, 110652392, 110659102, 110659103, 110660150.
19. (3R)-3-Hydroxydodecanoyl-[acyl-carrier protein] <=> trans-Dodec-2-enoyl-[acp]. (3R)-3-Hydroxydodecanoyl-[acyl-carrier protein] <=> trans-Dodec-2-enoyl-[acp] + H2O (R04965, EC 4.2.1.59). Catalysed by 3-hydroxyacyl-[acyl-carrier-protein] dehydratase: 110633449, 110671620.
20. trans-Dodec-2-enoyl-[acp] <=> Dodecanoyl-[acyl-carrier protein]. Dodecanoyl-[acyl-carrier protein] + NAD+ <=> trans-Dodec-2-enoyl-[acp] + NADH + H+ (R04724, EC 1.3.1.9). Catalysed by enoyl-[acyl-carrier protein] reductase I: 110638202, 110640193, 110647941, 110652690, 110652921. Alternatively: Dodecanoyl-[acyl-carrier protein] + NADP+ <=> trans-Dodec-2-enoyl-[acp] + NADPH + H+ (R04725, EC 1.3.1.10, 1.3.1.-). Catalysed by enoyl-[acyl-carrier protein] reductase I: 110638202, 110640193, 110647941, 110652690, 110652921; mitochondrial enoyl-[acyl-carrier protein] reductase / trans-2-enoyl-CoA reductase: 110654459.
21. Dodecanoyl-[acyl-carrier protein] + Malonyl-[acyl-carrier protein] <=> 3-Oxotetradecanoyl-[acp]. Dodecanoyl-[acyl-carrier protein] + Malonyl-[acyl-carrier protein] <=> 3-Oxotetradecanoyl-[acp] + CO2 + Acyl-carrier protein (R04726, EC 2.3.1.179). Catalysed by 3-oxoacyl-[acyl-carrier-protein] synthase II: 110634280, 110637077, 110642133, 110651308, 110652129, 110658951, 110661824, 110663817, 110665205.
22. 3-Oxotetradecanoyl-[acp] <=> (3R)-3-Hydroxytetradecanoyl-[acyl-carrier protein]. (3R)-3-Hydroxytetradecanoyl-[acyl-carrier protein] + NADP+ <=> 3-Oxotetradecanoyl-[acp] + NADPH + H+ (R04566, EC 1.1.1.100). Catalysed by 3-oxoacyl-[acyl-carrier protein] reductase: 110640498, 110652392, 110659102, 110659103, 110660150.
23. (3R)-3-Hydroxytetradecanoyl-[acyl-carrier protein] <=> trans-Tetradec-2-enoyl-[acp]. (3R)-3-Hydroxytetradecanoyl-[acyl-carrier protein] <=> trans-Tetradec-2-enoyl-[acp] + H2O (R04568, EC 4.2.1.59). Catalysed by 3-hydroxyacyl-[acyl-carrier-protein] dehydratase: 110633449, 110671620.
24. trans-Tetradec-2-enoyl-[acp] <=> Tetradecanoyl-[acp]. Tetradecanoyl-[acp] + NAD+ <=> trans-Tetradec-2-enoyl-[acp] + NADH + H+ (R04966, EC 1.3.1.9). Catalysed by enoyl-[acyl-carrier protein] reductase I: 110638202, 110640193, 110647941, 110652690, 110652921. Alternatively: Tetradecanoyl-[acp] + NADP+ <=> trans-Tetradec-2-enoyl-[acp] + NADPH + H+ (R04967, EC 1.3.1.10, 1.3.1.-). Catalysed by enoyl-[acyl-carrier protein] reductase I: 110638202, 110640193, 110647941, 110652690, 110652921; mitochondrial enoyl-[acyl-carrier protein] reductase / trans-2-enoyl-CoA reductase: 110654459.
25. Tetradecanoyl-[acp] + Malonyl-[acyl-carrier protein] <=> 3-Oxohexadecanoyl-[acp]. Tetradecanoyl-[acp] + Malonyl-[acyl-carrier protein] <=> 3-Oxohexadecanoyl-[acp] + CO2 + Acyl-carrier protein (R04968, EC 2.3.1.179). Catalysed by 3-oxoacyl-[acyl-carrier-protein] synthase II: 110634280, 110637077, 110642133, 110651308, 110652129, 110658951, 110661824, 110663817, 110665205.
26. 3-Oxohexadecanoyl-[acp] <=> (3R)-3-Hydroxypalmitoyl-[acyl-carrier protein]. (3R)-3-Hydroxypalmitoyl-[acyl-carrier protein] + NADP+ <=> 3-Oxohexadecanoyl-[acp] + NADPH + H+ (R04543, EC 1.1.1.100). Catalysed by 3-oxoacyl-[acyl-carrier protein] reductase: 110640498, 110652392, 110659102, 110659103, 110660150.
27. (3R)-3-Hydroxypalmitoyl-[acyl-carrier protein] <=> trans-Hexadec-2-enoyl-[acp]. (3R)-3-Hydroxypalmitoyl-[acyl-carrier protein] <=> trans-Hexadec-2-enoyl-[acp] + H2O (R04544, EC 4.2.1.59). Catalysed by 3-hydroxyacyl-[acyl-carrier-protein] dehydratase: 110633449, 110671620.
28. trans-Hexadec-2-enoyl-[acp] <=> Hexadecanoyl-[acp]. Hexadecanoyl-[acp] + NAD+ <=> trans-Hexadec-2-enoyl-[acp] + NADH + H+ (R04969, EC 1.3.1.9). Catalysed by enoyl-[acyl-carrier protein] reductase I: 110638202, 110640193, 110647941, 110652690, 110652921. Alternatively: Hexadecanoyl-[acp] + NADP+ <=> trans-Hexadec-2-enoyl-[acp] + NADPH + H+ (R04970, EC 1.3.1.10, 1.3.1.-). Catalysed by enoyl-[acyl-carrier protein] reductase I: 110638202, 110640193, 110647941, 110652690, 110652921; mitochondrial enoyl-[acyl-carrier protein] reductase / trans-2-enoyl-CoA reductase: 110654459.

Reaction sequence 2:
1. Palmitoyl-CoA <=> trans-Hexadec-2-enoyl-CoA. Palmitoyl-CoA + FAD <=> trans-Hexadec-2-enoyl-CoA + FADH2 (R01279, EC 1.3.3.6, 1.3.8.7). Catalysed by acyl-CoA oxidase: 110643547, 110646087, 110656587, 110663446, 110665409, 110666631, 110672722; acyl-CoA dehydrogenase: 110631437, 110633081.
2. trans-Hexadec-2-enoyl-CoA <=> (S)-3-Hydroxyhexadecanoyl-CoA. (S)-3-Hydroxyhexadecanoyl-CoA <=> trans-Hexadec-2-enoyl-CoA + H2O (R04738, EC 4.2.1.17). Catalysed by enoyl-CoA hydratase: 110646216; enoyl-CoA hydratase/3-hydroxyacyl-CoA dehydrogenase: 110631424, 110633034, 110636151, 110661083.
3. (S)-3-Hydroxyhexadecanoyl-CoA <=> 3-Oxopalmitoyl-CoA. (S)-3-Hydroxyhexadecanoyl-CoA + NAD+ <=> 3-Oxopalmitoyl-CoA + NADH + H+ (R04737, EC 1.1.1.211, 1.1.1.35). Catalysed by enoyl-CoA hydratase/3-hydroxyacyl-CoA dehydrogenase: 110631424, 110633034, 110636151, 110661083.
4. 3-Oxopalmitoyl-CoA <=> Tetradecanoyl-CoA + Acetyl-CoA. Tetradecanoyl-CoA + Acetyl-CoA <=> CoA + 3-Oxopalmitoyl-CoA (R03991, EC 2.3.1.16). Catalysed by acetyl-CoA acyltransferase 1: 110641352, 110649087.
5. Tetradecanoyl-CoA <=> trans-Tetradec-2-enoyl-CoA. Tetradecanoyl-CoA + FAD <=> trans-Tetradec-2-enoyl-CoA + FADH2 (R03990, EC 1.3.3.6, 1.3.8.7). Catalysed by acyl-CoA oxidase: 110643547, 110646087, 110656587, 110663446, 110665409, 110666631, 110672722; acyl-CoA dehydrogenase: 110631437, 110633081.
6. trans-Tetradec-2-enoyl-CoA <=> (S)-3-Hydroxytetradecanoyl-CoA. (S)-3-Hydroxytetradecanoyl-CoA <=> trans-Tetradec-2-enoyl-CoA + H2O (R04740, EC 4.2.1.17). Catalysed by enoyl-CoA hydratase: 110646216; enoyl-CoA hydratase/3-hydroxyacyl-CoA dehydrogenase: 110631424, 110633034, 110636151, 110661083.
7. (S)-3-Hydroxytetradecanoyl-CoA <=> 3-Oxotetradecanoyl-CoA. (S)-3-Hydroxytetradecanoyl-CoA + NAD+ <=> 3-Oxotetradecanoyl-CoA + NADH (R04739, EC 1.1.1.211, 1.1.1.35). Catalysed by enoyl-CoA hydratase/3-hydroxyacyl-CoA dehydrogenase: 110631424, 110633034, 110636151, 110661083.
8. 3-Oxotetradecanoyl-CoA <=> Lauroyl-CoA + Acetyl-CoA. Lauroyl-CoA + Acetyl-CoA <=> CoA + 3-Oxotetradecanoyl-CoA (R03858, EC 2.3.1.16). Catalysed by acetyl-CoA acyltransferase 1: 110641352, 110649087.
9. Lauroyl-CoA <=> 2-trans-Dodecenoyl-CoA. Lauroyl-CoA + FAD <=> 2-trans-Dodecenoyl-CoA + FADH2 (R03857, EC 1.3.3.6, 1.3.8.7). Catalysed by acyl-CoA oxidase: 110643547, 110646087, 110656587, 110663446, 110665409, 110666631, 110672722; acyl-CoA dehydrogenase: 110631437, 110633081.
10. 2-trans-Dodecenoyl-CoA <=> (S)-3-Hydroxydodecanoyl-CoA. (S)-3-Hydroxydodecanoyl-CoA <=> 2-trans-Dodecenoyl-CoA + H2O (R04170, EC 4.2.1.17). Catalysed by enoyl-CoA hydratase: 110646216; enoyl-CoA hydratase/3-hydroxyacyl-CoA dehydrogenase: 110631424, 110633034, 110636151, 110661083.
11. (S)-3-Hydroxydodecanoyl-CoA <=> 3-Oxododecanoyl-CoA. (S)-3-Hydroxydodecanoyl-CoA + NAD+ <=> 3-Oxododecanoyl-CoA + NADH + H+ (R04741, EC 1.1.1.211, 1.1.1.35). Catalysed by enoyl-CoA hydratase/3-hydroxyacyl-CoA dehydrogenase: 110631424, 110633034, 110636151, 110661083.
12. 3-Oxododecanoyl-CoA <=> Decanoyl-CoA + Acetyl-CoA. Decanoyl-CoA + Acetyl-CoA <=> CoA + 3-Oxododecanoyl-CoA (R04742, EC 2.3.1.16). Catalysed by acetyl-CoA acyltransferase 1: 110641352, 110649087.
13. Decanoyl-CoA <=> trans-Dec-2-enoyl-CoA. Decanoyl-CoA + FAD <=> trans-Dec-2-enoyl-CoA + FADH2 (R04754, EC 1.3.3.6, 1.3.8.7). Catalysed by acyl-CoA oxidase: 110643547, 110646087, 110656587, 110663446, 110665409, 110666631, 110672722; acyl-CoA dehydrogenase: 110631437, 110633081.
14. trans-Dec-2-enoyl-CoA <=> (S)-Hydroxydecanoyl-CoA. (S)-Hydroxydecanoyl-CoA <=> trans-Dec-2-enoyl-CoA + H2O (R04744, EC 4.2.1.17). Catalysed by enoyl-CoA hydratase: 110646216; enoyl-CoA hydratase/3-hydroxyacyl-CoA dehydrogenase: 110631424, 110633034, 110636151, 110661083.
15. (S)-Hydroxydecanoyl-CoA <=> 3-Oxodecanoyl-CoA. (S)-Hydroxydecanoyl-CoA + NAD+ <=> 3-Oxodecanoyl-CoA + NADH + H+ (R04743, EC 1.1.1.211, 1.1.1.35). Catalysed by enoyl-CoA hydratase/3-hydroxyacyl-CoA dehydrogenase: 110631424, 110633034, 110636151, 110661083.
16. 3-Oxodecanoyl-CoA <=> Octanoyl-CoA + Acetyl-CoA. Octanoyl-CoA + Acetyl-CoA <=> CoA + 3-Oxodecanoyl-CoA (R03778, EC 2.3.1.16). Catalysed by acetyl-CoA acyltransferase 1: 110641352, 110649087.
17. Octanoyl-CoA <=> trans-Oct-2-enoyl-CoA. Octanoyl-CoA + FAD <=> trans-Oct-2-enoyl-CoA + FADH2 (R03777, EC 1.3.3.6, 1.3.8.7). Catalysed by acyl-CoA oxidase: 110643547, 110646087, 110656587, 110663446, 110665409, 110666631, 110672722; acyl-CoA dehydrogenase: 110631437, 110633081.
18. trans-Oct-2-enoyl-CoA <=> (S)-3-Hydroxyoctanoyl-CoA. (S)-3-Hydroxyoctanoyl-CoA <=> trans-Oct-2-enoyl-CoA + H2O (R04746, EC 4.2.1.17). Catalysed by enoyl-CoA hydratase: 110646216; enoyl-CoA hydratase/3-hydroxyacyl-CoA dehydrogenase: 110631424, 110633034, 110636151, 110661083.
19. (S)-3-Hydroxyoctanoyl-CoA <=> 3-Oxooctanoyl-CoA. (S)-3-Hydroxyoctanoyl-CoA + NAD+ <=> 3-Oxooctanoyl-CoA + NADH + H+ (R04745, EC 1.1.1.211, 1.1.1.35). Catalysed by enoyl-CoA hydratase/3-hydroxyacyl-CoA dehydrogenase: 110631424, 110633034, 110636151, 110661083.
20. 3-Oxooctanoyl-CoA <=> Hexanoyl-CoA + Acetyl-CoA. Hexanoyl-CoA + Acetyl-CoA <=> CoA + 3-Oxooctanoyl-CoA (R04747, EC 2.3.1.16). Catalysed by acetyl-CoA acyltransferase 1: 110641352, 110649087.
21. Hexanoyl-CoA <=> trans-Hex-2-enoyl-CoA. Hexanoyl-CoA + FAD <=> trans-Hex-2-enoyl-CoA + FADH2 (R04751, EC 1.3.3.6, 1.3.8.7). Catalysed by acyl-CoA oxidase: 110643547, 110646087, 110656587, 110663446, 110665409, 110666631, 110672722; acyl-CoA dehydrogenase: 110631437, 110633081.
22. trans-Hex-2-enoyl-CoA <=> (S)-Hydroxyhexanoyl-CoA. (S)-Hydroxyhexanoyl-CoA <=> trans-Hex-2-enoyl-CoA + H2O (R04749, EC 4.2.1.17). Catalysed by enoyl-CoA hydratase: 110646216; enoyl-CoA hydratase/3-hydroxyacyl-CoA dehydrogenase: 110631424, 110633034, 110636151, 110661083.
23. (S)-Hydroxyhexanoyl-CoA <=> 3-Oxohexanoyl-CoA. (S)-Hydroxyhexanoyl-CoA + NAD+ <=> 3-Oxohexanoyl-CoA + NADH + H+ (R04748, EC 1.1.1.211, 1.1.1.35). Catalysed by enoyl-CoA hydratase/3-hydroxyacyl-CoA dehydrogenase: 110631424, 110633034, 110636151, 110661083.
24. 3-Oxohexanoyl-CoA <=> Butanoyl-CoA + Acetyl-CoA. Acetyl-CoA + Butanoyl-CoA <=> CoA + 3-Oxohexanoyl-CoA (R01177, EC 2.3.1.16, 2.3.1.9). Catalysed by acetyl-CoA C-acetyltransferase: 110637243, 110641512, 110647342; acetyl-CoA acyltransferase 1: 110641352, 110649087.
25. Butanoyl-CoA <=> Crotonoyl-CoA. Butanoyl-CoA + FAD <=> FADH2 + Crotonoyl-CoA (R01175, EC 1.3.3.6, 1.3.8.7). Catalysed by acyl-CoA oxidase: 110643547, 110646087, 110656587, 110663446, 110665409, 110666631, 110672722; acyl-CoA dehydrogenase: 110631437, 110633081.
26. Crotonoyl-CoA <=> (S)-3-Hydroxybutanoyl-CoA. (S)-3-Hydroxybutanoyl-CoA <=> Crotonoyl-CoA + H2O (R03026, EC 4.2.1.17). Catalysed by enoyl-CoA hydratase: 110646216; enoyl-CoA hydratase/3-hydroxyacyl-CoA dehydrogenase: 110631424, 110633034, 110636151, 110661083.
27. (S)-3-Hydroxybutanoyl-CoA <=> Acetoacetyl-CoA. (S)-3-Hydroxybutanoyl-CoA + NAD+ <=> Acetoacetyl-CoA + NADH + H+ (R01975, EC 1.1.1.35). Catalysed by enoyl-CoA hydratase/3-hydroxyacyl-CoA dehydrogenase: 110631424, 110633034, 110636151, 110661083.
28. Acetoacetyl-CoA <=> Acetyl-CoA. 2 Acetyl-CoA <=> CoA + Acetoacetyl-CoA (R00238, EC 2.3.1.16, 2.3.1.9). Catalysed by acetyl-CoA C-acetyltransferase: 110637243, 110641512, 110647342; acetyl-CoA acyltransferase 1: 110641352, 110649087.

Reaction sequence 3 (genes listed for only part of it):
1. (S)-2,3-Epoxysqualene <=> Cycloartenol (R03200, EC 5.4.99.8). Catalysed by cycloartenol synthase: 110639722, 110663875.
2. Cycloartenol <=> 24-Methylidenecycloartanol. Cycloartenol + S-Adenosyl-L-methionine <=> 24-Methylidenecycloartanol + S-Adenosyl-L-homocysteine (R07481, EC 2.1.1.41). Catalysed by sterol 24-C-methyltransferase: 110634256, 110659984.
3. 24-Methylidenecycloartanol <=> 3beta-Hydroxy-4beta,14alpha-dimethyl-9beta,19-cyclo-5alpha-ergost-24(24(1))-en-4alpha-carboxylate. 24-Methylidenecycloartanol + 6 Ferrocytochrome b5 + 3 Oxygen + 6 H+ <=> 3beta-Hydroxy-4beta,14alpha-dimethyl-9beta,19-cyclo-5alpha-ergost-24(24(1))-en-4alpha-carboxylate + 6 Ferricytochrome b5 + 4 H2O (R12377, EC 1.14.18.10). Catalysed by plant 4,4-dimethylsterol C-4alpha-methyl-monooxygenase: 110631783, 110645323, 110647686, 110658049.
4. 3beta-Hydroxy-4beta,14alpha-dimethyl-9beta,19-cyclo-5alpha-ergost-24(24(1))-en-4alpha-carboxylate <=> Cycloeucalenone. 3beta-Hydroxy-4beta,14alpha-dimethyl-9beta,19-cyclo-5alpha-ergost-24(24(1))-en-4alpha-carboxylate + NAD+ <=> Cycloeucalenone + NADH + CO2 + H+ (R12371, EC 1.1.1.418). Catalysed by plant 3beta-hydroxysteroid-4alpha-carboxylate 3-dehydrogenase: 110639226, 110662259.
5. Cycloeucalenone <=> Cycloeucalenol. Reaction R12399. No gene is listed for this step.
6. Cycloeucalenol <=> Obtusifoliol (R03775, EC 5.5.1.9). Catalysed by cycloeucalenol cycloisomerase: 110665271, 110671892.
7. Obtusifoliol <=> 4alpha-Methyl-5alpha-ergosta-8,14,24(28)-trien-3beta-ol. Obtusifoliol + 3 [Reduced NADPH---hemoprotein reductase] + 3 Oxygen <=> 4alpha-Methyl-5alpha-ergosta-8,14,24(28)-trien-3beta-ol + Formate + 3 [Oxidized NADPH---hemoprotein reductase] + 4 H2O (R05731, EC 1.14.14.154). Catalysed by sterol 14alpha-demethylase: 110663613, 110664907.
8. 4alpha-Methyl-5alpha-ergosta-8,14,24(28)-trien-3beta-ol <=> 4alpha-Methylfecosterol. 4alpha-Methyl-5alpha-ergosta-8,14,24(28)-trien-3beta-ol + NADPH + H+ <=> 4alpha-Methylfecosterol + NADP+ (R07483, EC 1.3.1.70). Catalysed by Delta14-sterol reductase: 110663703.
9. 4alpha-Methylfecosterol <=> 24-Methylenelophenol (R07484, EC 5.3.3.5). Catalysed by cholestenol Delta-isomerase: 110638791, 110667163.
10. 24-Methylenelophenol <=> 24-Ethylidenelophenol. S-Adenosyl-L-methionine + 24-Methylenelophenol <=> S-Adenosyl-L-homocysteine + 24-Ethylidenelophenol (R05776, EC 2.1.1.143). Catalysed by 24-methylenesterol C-methyltransferase: 110632160, 110659836, 110661032.
11. 24-Ethylidenelophenol <=> 4alpha-Carboxy-stigmasta-7,24(24(1))-dien-3beta-ol. 24-Ethylidenelophenol + 6 Ferrocytochrome b5 + 3 Oxygen + 6 H+ <=> 4alpha-Carboxy-stigmasta-7,24(24(1))-dien-3beta-ol + 6 Ferricytochrome b5 + 4 H2O (R12379, EC 1.14.18.11). Catalysed by plant 4alpha-monomethylsterol monooxygenase: 110636927, 110636928, 110644392.
12. 4alpha-Carboxy-stigmasta-7,24(24(1))-dien-3beta-ol <=> Avenastenone. 4alpha-Carboxy-stigmasta-7,24(24(1))-dien-3beta-ol + NAD+ <=> Avenastenone + NADH + CO2 + H+ (R12376, EC 1.1.1.418). Catalysed by plant 3beta-hydroxysteroid-4alpha-carboxylate 3-dehydrogenase: 110639226, 110662259.
13. Avenastenone <=> Delta7-Avenasterol. Reaction R12401. No gene is listed for this step.
14. Delta7-Avenasterol <=> 5-Dehydroavenasterol. Delta7-Avenasterol + 2 Ferrocytochrome b5 + Oxygen + 2 H+ <=> 5-Dehydroavenasterol + 2 Ferricytochrome b5 + 2 H2O (R07486, EC 1.14.19.20). Catalysed by Delta7-sterol 5-desaturase: 110637842, 110662172.
15. 5-Dehydroavenasterol <=> Isofucosterol (R07487, EC 1.3.1.21). Catalysed by 7-dehydrocholesterol reductase: 110665944, 110671373.
16. Isofucosterol <=> beta-Sitosterol. Isofucosterol + NADPH + H+ <=> beta-Sitosterol + NADP+ (R07488, EC 1.3.1.-). Catalysed by Delta24-sterol reductase: 110649201.
17. From the product of step 9: 24-Methylenelophenol <=> 3beta-Hydroxyergosta-7,24(24(1))-dien-4alpha-carboxylate. 24-Methylenelophenol + 6 Ferrocytochrome b5 + 3 Oxygen + 6 H+ <=> 3beta-Hydroxyergosta-7,24(24(1))-dien-4alpha-carboxylate + 6 Ferricytochrome b5 + 4 H2O (R12378, EC 1.14.18.11). Catalysed by plant 4alpha-monomethylsterol monooxygenase: 110636927, 110636928, 110644392.
18. 3beta-Hydroxyergosta-7,24(24(1))-dien-4alpha-carboxylate <=> Episterone. 3beta-Hydroxyergosta-7,24(24(1))-dien-4alpha-carboxylate + NAD+ <=> Episterone + NADH + CO2 + H+ (R12375, EC 1.1.1.418). Catalysed by plant 3beta-hydroxysteroid-4alpha-carboxylate 3-dehydrogenase: 110639226, 110662259.
19. Episterone <=> Episterol. Reaction R12400. No gene is listed for this step.
20. Episterol <=> 5-Dehydroepisterol. Episterol + 2 Ferrocytochrome b5 + Oxygen + 2 H+ <=> 5-Dehydroepisterol + 2 Ferricytochrome b5 + 2 H2O (R07491, EC 1.14.19.20). Catalysed by Delta7-sterol 5-desaturase: 110637842, 110662172.
21. 5-Dehydroepisterol <=> 24-Methylenecholesterol (R07492, EC 1.3.1.21). Catalysed by 7-dehydrocholesterol reductase: 110665944, 110671373.
22. 24-Methylenecholesterol <=> Campesterol. 24-Methylenecholesterol + NADPH + H+ <=> Campesterol + NADP+ (R07493, EC 1.3.1.-). Catalysed by Delta24-sterol reductase: 110649201.

Reaction sequence 4 (genes listed for only part of it):
1. (9Z,12Z,15Z)-Octadecatrienoic acid <=> 13(S)-HPOT. (9Z,12Z,15Z)-Octadecatrienoic acid + Oxygen <=> 13(S)-HPOT (R07869, EC 1.13.11.12). Catalysed by lipoxygenase: 110634276, 110636351, 110640479, 110650582, 110652710, 110657974, 110661258, 110664582, 110666854, 110668852.
2. 13(S)-HPOT <=> (9Z,15Z)-(13S)-12,13-Epoxyoctadeca-9,11,15-trienoic acid. 13(S)-HPOT <=> (9Z,15Z)-(13S)-12,13-Epoxyoctadeca-9,11,15-trienoic acid + H2O (R07863, EC 4.2.1.92). Catalysed by hydroperoxide dehydratase: 110648226, 110648229, 110652728, 110665072, 110665102.
3. (9Z,15Z)-(13S)-12,13-Epoxyoctadeca-9,11,15-trienoic acid <=> (9S,13S,15Z)-12-Oxophyto-10,15-dienoate (R03402, EC 5.3.99.6). Catalysed by allene oxide cyclase: 110642011, 110642243, 110643837, 110656018.
4. (9S,13S,15Z)-12-Oxophyto-10,15-dienoate <=> (9S,13S,15Z)-12-Oxo-10,11-dihydrophyto-15-enoate. (9S,13S,15Z)-12-Oxo-10,11-dihydrophyto-15-enoate + NADP+ <=> (9S,13S,15Z)-12-Oxophyto-10,15-dienoate + NADPH + H+ (R03401, EC 1.3.1.42). Catalysed by 12-oxophytodienoic acid reductase: 110639473, 110644047, 110650361, 110656147, 110662919, 110667326, 110667337, 110667338, 110667339, 110667346.
5. (9S,13S,15Z)-12-Oxo-10,11-dihydrophyto-15-enoate <=> OPC8-CoA. ATP + (9S,13S,15Z)-12-Oxo-10,11-dihydrophyto-15-enoate + CoA <=> AMP + Diphosphate + OPC8-CoA (R07887, EC 6.2.1.-). Catalysed by OPC-8:0 CoA ligase 1: 110654368, 110661009, 110667194.
6. OPC8-CoA <=> trans-2-Enoyl-OPC8-CoA. OPC8-CoA + FAD <=> trans-2-Enoyl-OPC8-CoA + FADH2 (R07888, EC 1.3.3.6). Catalysed by acyl-CoA oxidase: 110643547, 110646087, 110656587, 110663446, 110665409, 110666631, 110672722.
7. trans-2-Enoyl-OPC8-CoA => 3-Oxo-OPC8-CoA. 3-Hydroxy-OPC8-CoA <=> trans-2-Enoyl-OPC8-CoA + H2O (R07889, EC 4.2.1.17). Catalysed by enoyl-CoA hydratase/3-hydroxyacyl-CoA dehydrogenase: 110631424, 110633034, 110636151, 110661083. Alternatively: 3-Hydroxy-OPC8-CoA + NAD+ <=> 3-Oxo-OPC8-CoA + NADH + H+ (R07890, EC 1.1.1.211, 1.1.1.35). Catalysed by enoyl-CoA hydratase/3-hydroxyacyl-CoA dehydrogenase: 110631424, 110633034, 110636151, 110661083.
8. 3-Oxo-OPC8-CoA <=> OPC6-CoA. OPC6-CoA + Acetyl-CoA <=> CoA + 3-Oxo-OPC8-CoA (R07891, EC 2.3.1.16). Catalysed by acetyl-CoA acyltransferase 1: 110641352, 110649087.
9. OPC6-CoA <=> trans-2-Enoyl-OPC6-CoA. OPC6-CoA + FAD <=> trans-2-Enoyl-OPC6-CoA + FADH2 (R07892, EC 1.3.3.6). Catalysed by acyl-CoA oxidase: 110643547, 110646087, 110656587, 110663446, 110665409, 110666631, 110672722.
10. trans-2-Enoyl-OPC6-CoA => 3-Oxo-OPC6-CoA. 3-Hydroxy-OPC6-CoA <=> trans-2-Enoyl-OPC6-CoA + H2O (R07893, EC 4.2.1.17). Catalysed by enoyl-CoA hydratase/3-hydroxyacyl-CoA dehydrogenase: 110631424, 110633034, 110636151, 110661083. Alternatively: 3-Hydroxy-OPC6-CoA + NAD+ <=> 3-Oxo-OPC6-CoA + NADH + H+ (R07894, EC 1.1.1.211, 1.1.1.35). Catalysed by enoyl-CoA hydratase/3-hydroxyacyl-CoA dehydrogenase: 110631424, 110633034, 110636151, 110661083.
11. 3-Oxo-OPC6-CoA <=> OPC4-CoA. OPC4-CoA + Acetyl-CoA <=> CoA + 3-Oxo-OPC6-CoA (R07895, EC 2.3.1.16). Catalysed by acetyl-CoA acyltransferase 1: 110641352, 110649087.
12. OPC4-CoA <=> trans-2-Enoyl-OPC4-CoA. OPC4-CoA + FAD <=> trans-2-Enoyl-OPC4-CoA + FADH2 (R07896, EC 1.3.3.6). Catalysed by acyl-CoA oxidase: 110643547, 110646087, 110656587, 110663446, 110665409, 110666631, 110672722.
13. trans-2-Enoyl-OPC4-CoA => 3-Oxo-OPC4-CoA. 3-Hydroxy-OPC4-CoA <=> trans-2-Enoyl-OPC4-CoA + H2O (R07897, EC 4.2.1.17). Catalysed by enoyl-CoA hydratase/3-hydroxyacyl-CoA dehydrogenase: 110631424, 110633034, 110636151, 110661083. Alternatively: 3-Hydroxy-OPC4-CoA + NAD+ <=> 3-Oxo-OPC4-CoA + NADH + H+ (R07898, EC 1.1.1.211, 1.1.1.35). Catalysed by enoyl-CoA hydratase/3-hydroxyacyl-CoA dehydrogenase: 110631424, 110633034, 110636151, 110661083.
14. 3-Oxo-OPC4-CoA <=> (+)-7-Isojasmonic acid CoA. (+)-7-Isojasmonic acid CoA + Acetyl-CoA <=> CoA + 3-Oxo-OPC4-CoA (R07899, EC 2.3.1.16). Catalysed by acetyl-CoA acyltransferase 1: 110641352, 110649087.
15. (+)-7-Isojasmonic acid CoA <=> (+)-7-Isojasmonic acid. Reaction R07902. No gene is listed for this step.

Reaction sequence 5:
1. Dolichyl phosphate <=> N-Acetyl-D-glucosaminyldiphosphodolichol. UDP-N-acetyl-alpha-D-glucosamine + Dolichyl phosphate <=> UMP + N-Acetyl-D-glucosaminyldiphosphodolichol (R05969, EC 2.7.8.15). Catalysed by UDP-N-acetylglucosamine--dolichyl-phosphate N-acetylglucosaminephosphotransferase: 110650904, 110653479.
2. N-Acetyl-D-glucosaminyldiphosphodolichol <=> N,N'-Chitobiosyldiphosphodolichol. UDP-N-acetyl-D-glucosamine + N-Acetyl-D-glucosaminyldiphosphodolichol <=> UDP + N,N'-Chitobiosyldiphosphodolichol (R05970, EC 2.4.1.141). Catalysed by beta-1,4-N-acetylglucosaminyltransferase: 110640851, 110671826; beta-1,4-N-acetylglucosaminyltransferase: 110638203, 110661839.
3. N,N'-Chitobiosyldiphosphodolichol <=> (GlcNAc)2 (Man)1 (PP-Dol)1. GDP-D-mannose + N,N'-Chitobiosyldiphosphodolichol <=> GDP + G00003 (R05972, EC 2.4.1.142). Catalysed by beta-1,4-mannosyltransferase: 110647405.
4. (GlcNAc)2 (Man)1 (PP-Dol)1 <=> (GlcNAc)2 (Man)2 (PP-Dol)1. GDP-D-mannose + G00003 <=> GDP + G00004 (R05973, EC 2.4.1.132). Catalysed by alpha-1,3/alpha-1,6-mannosyltransferase: 110670322, 110670335, 110671298.
5. (GlcNAc)2 (Man)2 (PP-Dol)1 <=> (GlcNAc)2 (Man)3 (PP-Dol)1. GDP-D-mannose + G00004 <=> GDP + G00005 (R06238, EC 2.4.1.257). Catalysed by alpha-1,3/alpha-1,6-mannosyltransferase: 110670322, 110670335, 110671298.
6. (GlcNAc)2 (Man)3 (PP-Dol)1 <=> (GlcNAc)2 (Man)4 (PP-Dol)1. G00005 + GDP-D-mannose <=> G10526 + GDP (R06127, EC 2.4.1.131). Catalysed by alpha-1,2-mannosyltransferase: 110647716, 110647717.

This pathway is Metabolic pathways - Hevea brasiliensis (rubber tree).
KEGG pathway hbr01100
Class: Pathway map
